KBase model GCF_001514435.1: Starch and sucrose metabolism
Organism: Streptococcus thermophilus
4 reactions and 3 genes.
The model file names no subsystems; reactions are grouped by the subsystem or pathway that their identifiers have in BiGG, VMH, KEGG or MetaCyc, so a group may be only a fragment of its pathway.

reaction | equation | compartment | EC | gene rule | PMID
alpha,alpha-Trehalose-6-phosphate phosphoglucohydrolase | H2O + Trehalose 6-phosphate ⇌ D-Glucose + D-glucose-6-phosphate | cytosol | 3.2.1.122, 3.2.1.93 | AVT04_RS05650 and AVT04_RS05645 | -
Amylomaltase (maltotetraose) | Maltose + Maltotetraose ⇌ D-Glucose + Maltopentaose | cytosol | 2.4.1.25, 2.4.1.8, 3.2.1.20 | AVT04_RS00115 | -
Amylomaltase (maltopentaose) | Maltose + Maltopentaose ⇌ D-Glucose + Maltohexaose | cytosol | 2.4.1.25, 2.4.1.8, 3.2.1.20 | AVT04_RS00115 | -
Amylomaltase (maltotriose) | Maltose + Amylotriose ⇌ D-Glucose + Maltotetraose | cytosol | 2.4.1.25, 2.4.1.8, 3.2.1.20 | AVT04_RS00115 | -